Pathway: beta-Alanine metabolism - Bacillus velezensis UCMB5033
KEGG pathway bama00410
Organism: Bacillus velezensis UCMB5033 (Prokaryotes > Bacteria > Bacilli > Bacillus)
Derived from the reference map by orthology, which does not show that the pathway is active here.
Class: Metabolism > Metabolism of other amino acids

Reactions:
  3-Oxopropanoate => Acetyl-CoA. 3-Oxopropanoate + CoA + NAD+ <=> Acetyl-CoA + CO2 + NADH + H+ (R00705, EC 1.2.1.18, 1.2.1.27). Catalysed by malonate-semialdehyde dehydrogenase (acetylating) / methylmalonate-semialdehyde dehydrogenase: iolA (RBAU_3805).
  3-Oxopropanoate => Acetyl-CoA. 3-Oxopropanoate + CoA + NADP+ <=> Acetyl-CoA + CO2 + NADPH + H+ (R00706, EC 1.2.1.18). Catalysed by malonate-semialdehyde dehydrogenase (acetylating) / methylmalonate-semialdehyde dehydrogenase: iolA.
  beta-Alanine <=> 3-Oxopropanoate. beta-Alanine + 2-Oxoglutarate <=> 3-Oxopropanoate + L-Glutamate (R00908, EC 2.6.1.19). Catalysed by 4-aminobutyrate aminotransferase / (S)-3-amino-2-methylpropionate transaminase / 5-aminovalerate transaminase: gabT (RBAU_0388).
  beta-Alanine => Pantothenate. ATP + (R)-Pantoate + beta-Alanine <=> AMP + Diphosphate + Pantothenate (R02473, EC 6.3.2.1). Catalysed by pantoate--beta-alanine ligase: panC (RBAU_2196).
  L-Aspartate => beta-Alanine. L-Aspartate <=> beta-Alanine + CO2 (R00489, EC 4.1.1.11). Catalysed by aspartate 1-decarboxylase: panD (RBAU_2195).
  3-Aminopropanal => beta-Alanine. 3-Aminopropanal + NAD+ + H2O <=> beta-Alanine + NADH + H+ (R00904, EC 1.2.1.3). Catalysed by aldehyde dehydrogenase (NAD+): dhaS (RBAU_1875), ywdH (RBAU_2800), aldX (RBAU_3817).
  4-Aminobutyraldehyde => 4-Aminobutanoate. 4-Aminobutyraldehyde + NAD+ + H2O <=> 4-Aminobutanoate + NADH + H+ (R02549, EC 1.2.1.3). Catalysed by aldehyde dehydrogenase (NAD+): dhaS, ywdH, aldX.
